Cardiolipin Biosynthesis CL(8:0/11:0/16:0/25:0) (SMP0667604)

Organism: Rattus norvegicus
Category: Metabolite Pathway / Metabolic
Propagated by homology from SMP0226680

Description:
Cardiolipin (CL) is an important component of the inner mitochondrial membrane where it constitutes about 20% of the total lipid composition. It is essential for the optimal function of numerous enzymes that are involved in mitochondrial energy metabolism (Wikipedia). Cardiolipin biosynthesis occurs mainly in the mitochondria, but there also exists an alternative synthesis route for CDP-diacylglycerol that takes place in the endoplasmic reticulum. This second route may supplement this pathway. All membrane-localized enzymes are coloured dark green in the image. First, dihydroxyacetone phosphate (or glycerone phosphate) from glycolysis is used by the cytosolic enzyme glycerol-3-phosphate dehydrogenase [NAD(+)] to synthesize sn-glycerol 3-phosphate. Second, the mitochondrial outer membrane enzyme glycerol-3-phosphate acyltransferase esterifies an acyl-group to the sn-1 position of sn-glycerol 3-phosphate to form 1-acyl-sn-glycerol 3-phosphate (lysophosphatidic acid or LPA). Third, the enzyme 1-acyl-sn-glycerol-3-phosphate acyltransferase converts LPA into phosphatidic acid (PA or 1,2-diacyl-sn-glycerol 3-phosphate) by esterifying an acyl-group to the sn-2 position of the glycerol backbone. PA is then transferred to the inner mitochondrial membrane to continue cardiolipin synthesis. Fourth, magnesium-dependent phosphatidate cytidylyltransferase catalyzes the conversion of PA into CDP-diacylglycerol. Fifth, CDP-diacylglycerol--glycerol-3-phosphate 3-phosphatidyltransferase synthesizes phosphatidylglycerophosphate (PGP). Sixth, phosphatidylglycerophosphatase and protein-tyrosine phosphatase dephosphorylates PGP to form phosphatidylglycerol (PG). Last, cardiolipin synthase catalyzes the synthesis of cardiolipin by transferring a phosphatidyl group from a second CDP-diacylglycerol to PG. It requires a divalent metal cation cofactor.

References:
PMID 15057822, PMID 22673903, PMID 15489334, PMID 15632090